Carbapenem biosynthesis - Arthrobacter sp. ZXY-2
KEGG pathway arx00332
Organism: Arthrobacter sp. ZXY-2 (Prokaryotes > Bacteria > Actinomycetota > Arthrobacter)
The steps and any description are KEGG's general ones. This genome's genes are matched to them by orthology.
Class: Metabolism > Biosynthesis of other secondary metabolites

Reactions:
- L-Glutamate => L-Glutamyl 5-phosphate. ATP + L-Glutamate <=> ADP + L-Glutamyl 5-phosphate (R00239, EC 2.7.2.11). Catalysed by glutamate 5-kinase: proB (ARZXY2_1607).
- L-Glutamyl 5-phosphate => L-Glutamate 5-semialdehyde. L-Glutamate 5-semialdehyde + Orthophosphate + NADP+ <=> L-Glutamyl 5-phosphate + NADPH + H+ (R03313, EC 1.2.1.41). Catalysed by glutamate-5-semialdehyde dehydrogenase: proA (ARZXY2_1608).
